One subsystem of Path2Models BMID000000140839, a genome-scale metabolic model of Shewanella piezotolerans (strain WP3 / JCM 13877): 24 reactions and 41 genes.
The model assigns no subsystems; reactions are grouped by the KEGG pathway of their KEGG reaction, so a group may be only a fragment of its pathway. Arrows are two-way because the pipeline did not curate directions.

1. D-fructose-1,6-bisphosphate D-glyceraldehyde-3-phosphate-lyase (glycerone-phosphate-forming), EC 4.1.2.13
   D-fructofuranose 1,6-bisphosphate(4-) ⇌ D-glyceraldehyde 3-phosphate + glycerone phosphate  (intracellular)
   Genes: swp_4241 or MetaCyc_GH6V_85_MONOMER or MetaCyc_GH6V_4117_MONOMER
   KEGG R01068, R01070

2. 2-dehydro-3-deoxy-D-gluconate-6-phosphate D-glyceraldehyde-3-phosphate-lyase, EC 4.1.2.-, 4.1.2.14
   pyruvate + D-glyceraldehyde 3-phosphate ⇌ 2-dehydro-3-deoxy-6-phosphonato-D-gluconate(3-)  (intracellular)
   Genes: swp_2393 or MetaCyc_GH6V_2344_MONOMER
   KEGG R05605

3. 6-Phospho-D-gluconate hydro-lyase(2-dehydro-3-deoxy-6-phospho-D-gluconate-forming), EC 4.2.1.12
   H2O + 2-dehydro-3-deoxy-6-phosphonato-D-gluconate(3-) ⇌ 6-phosphonatooxy-D-gluconate  (intracellular)
   Genes: swp_2392 or MetaCyc_GH6V_4694_MONOMER or MetaCyc_GH6V_2343_MONOMER
   KEGG R02036

4. 6-phospho-D-gluconate:NADP+ 2-oxidoreductase (decarboxylating), EC 1.1.1.-, 1.1.1.44
   CO(2) + D-ribulose 5-phosphate(2-) + NADPH ⇌ 6-phosphonatooxy-D-gluconate + NADP(+)  (intracellular)
   Genes: swp_3432 or MetaCyc_GH6V_3346_MONOMER
   KEGG R01528

5. 6-Phospho-D-glucono-1,5-lactone lactonohydrolase, EC 3.1.1.31
   H2O + 6-O-phosphono-D-glucono-1,5-lactone ⇌ H(+) + 6-phosphonatooxy-D-gluconate  (intracellular)
   Genes: swp_2391 or MetaCyc_GH6V_2342_MONOMER
   KEGG R02035

6. ATP:D-Gluconate 6-phosphotransferase, EC 2.7.1.12
   H(+) + 6-phosphonatooxy-D-gluconate + ADP ⇌ ATP + D-gluconate  (intracellular)
   Genes: swp_4296 or MetaCyc_GH6V_4169_MONOMER
   KEGG R01737

7. D-Glucono-1,5-lactone lactonohydrolase, EC 3.1.1.17
   H2O + D-glucono-1,5-lactone ⇌ H(+) + D-gluconate  (intracellular)
   KEGG R01519

8. D-glucose-6-phosphate:NADP+ 1-oxidoreductase, EC 1.1.1.49
   H(+) + 6-O-phosphono-D-glucono-1,5-lactone + NADPH ⇌ NADP(+) + beta-D-glucose 6-phosphate(2-)  (intracellular)
   Genes: swp_2390 or MetaCyc_GH6V_2341_MONOMER
   KEGG R00835, R02736

9. alpha-D-Glucose 6-phosphate ketol-isomerase, EC 5.1.3.15, 5.3.1.9
   alpha-D-glucose 6-phosphate(2-) ⇌ beta-D-glucose 6-phosphate(2-)  (intracellular)
   Genes: swp_3742 or swp_2983 or MetaCyc_GH6V_3641_MONOMER
   KEGG R02739

10. D-glyceraldehyde 3-phosphate:NADP+ oxidoreductase, EC 1.2.1.9
   H2O + NADP(+) + D-glyceraldehyde 3-phosphate ⇌ 2 H(+) + 3-phospho-D-glycerate + NADPH  (intracellular)
   Genes: MetaCyc_GH6V_1200_MONOMER or MetaCyc_GH6V_1203_MONOMER or MetaCyc_GH6V_2486_MONOMER
   KEGG R01058

11. 2-deoxy-D-ribose-5-phosphate acetaldehyde-lyase (D-glyceraldehyde-3-phosphate-forming), EC 4.1.2.4
   D-glyceraldehyde 3-phosphate + acetaldehyde ⇌ 2-deoxy-D-ribofuranose 5-phosphate(2-)  (intracellular)
   Genes: swp_1229 or MetaCyc_GH6V_1184_MONOMER
   KEGG R01066

12. 2-deoxy-D-ribose 1-phosphate 1,5-phosphomutase, EC 5.4.2.7
   2-deoxy-alpha-D-ribose 1-phosphate(2-) ⇌ 2-deoxy-D-ribofuranose 5-phosphate(2-)  (intracellular)
   Genes: swp_1231 or MetaCyc_GH6V_1186_MONOMER
   KEGG R02749

13. Sedoheptulose-7-phosphate:D-glyceraldehyde-3-phosphate glycolaldehyde transferase, EC 2.2.1.1
   sedoheptulose 7-phosphate(2-) + D-glyceraldehyde 3-phosphate ⇌ D-xylulose 5-phosphate(2-) + D-ribose 5-phosphate  (intracellular)
   Genes: swp_4244 or MetaCyc_GH6V_4120_MONOMER
   KEGG R01641

14. ATP:D-ribose-5-phosphate diphosphotransferase, EC 2.7.6.1
   H(+) + AMP + 5-phosphoribosyl diphosphate ⇌ ATP + D-ribose 5-phosphate  (intracellular)
   Genes: swp_3897 or MetaCyc_GH6V_3790_MONOMER
   KEGG R01049

15. D-Ribose 1,5-phosphomutase, EC 5.4.2.2, 5.4.2.7
   alpha-D-ribose 1-phosphate(2-) ⇌ D-ribose 5-phosphate  (intracellular)
   Genes: swp_1231 or swp_2609 or MetaCyc_GH6V_1186_MONOMER
   KEGG R01057

16. D-ribose-5-phosphate aldose-ketose-isomerase, EC 5.3.1.20, 5.3.1.6
   D-ribulose 5-phosphate(2-) ⇌ D-ribose 5-phosphate  (intracellular)
   Genes: swp_0861 or MetaCyc_GH6V_831_MONOMER
   KEGG R01056

17. D-Ribulose-5-phosphate 3-epimerase, EC 5.1.3.1
   D-xylulose 5-phosphate(2-) ⇌ D-ribulose 5-phosphate(2-)  (intracellular)
   Genes: swp_2072 or MetaCyc_GH6V_2017_MONOMER
   KEGG R01529

18. D-Fructose 6-phosphate:D-glyceraldehyde-3-phosphate glycolaldehyde transferase, EC 2.2.1.1
   D-xylulose 5-phosphate(2-) + D-erythrose 4-phosphate(2-) ⇌ D-glyceraldehyde 3-phosphate + beta-D-fructofuranose 6-phosphate(2-)  (intracellular)
   Genes: swp_4244 or MetaCyc_GH6V_4120_MONOMER
   KEGG R01067, R01830

19. sedoheptulose-7-phosphate:D-glyceraldehyde-3-phosphate glyceronetransferase, EC 2.2.1.2
   D-erythrose 4-phosphate(2-) + beta-D-fructofuranose 6-phosphate(2-) ⇌ sedoheptulose 7-phosphate(2-) + D-glyceraldehyde 3-phosphate  (intracellular)
   Genes: swp_3741 or MetaCyc_GH6V_3640_MONOMER
   KEGG R01827, R08575

20. D-Xylulose 5-phosphate D-glyceraldehyde-3-phosphate-lyase (adding phosphate; acetyl-phosphate-forming), EC 4.1.2.22, 4.1.2.9
   H2O + acetyl phosphate(2-) + D-glyceraldehyde 3-phosphate ⇌ D-xylulose 5-phosphate(2-) + phosphate  (intracellular)
   Genes: swp_3738 or MetaCyc_GH6V_3637_MONOMER
   KEGG R01621

21. D-Fructose-1,6-bisphosphate 1-phosphohydrolase, EC 3.1.3.11
   H2O + D-fructofuranose 1,6-bisphosphate(4-) ⇌ beta-D-fructofuranose 6-phosphate(2-) + phosphate  (intracellular)
   Genes: swp_4349 or MetaCyc_GH6V_4218_MONOMER
   KEGG R00762, R04780

22. alpha-D-Glucose 6-phosphate ketol-isomerase, EC 5.3.1.9
   beta-D-fructofuranose 6-phosphate(2-) ⇌ alpha-D-glucose 6-phosphate(2-)  (intracellular)
   Genes: swp_3742
   KEGG R02740

23. ATP:D-fructose-6-phosphate 1-phosphotransferase, EC 2.7.1.11
   H(+) + D-fructofuranose 1,6-bisphosphate(4-) + ADP ⇌ ATP + beta-D-fructofuranose 6-phosphate(2-)  (intracellular)
   Genes: swp_4349
   KEGG R00756, R04779

24. ADP:D-fructose-6-phosphate 1-phosphotransferase, EC 2.7.1.146
   H(+) + AMP + D-fructofuranose 1,6-bisphosphate(4-) ⇌ ADP + beta-D-fructofuranose 6-phosphate(2-)  (intracellular)
   Genes: swp_4349
   KEGG R05805, R09084

Genes: swp_4241, MetaCyc_GH6V_85_MONOMER, MetaCyc_GH6V_4117_MONOMER, swp_4349, MetaCyc_GH6V_4218_MONOMER, swp_3742, swp_2983, MetaCyc_GH6V_3641_MONOMER, swp_2393, MetaCyc_GH6V_2344_MONOMER, swp_1231, MetaCyc_GH6V_1186_MONOMER, swp_1229, MetaCyc_GH6V_1184_MONOMER, swp_3897, MetaCyc_GH6V_3790_MONOMER, swp_2609, swp_4244, MetaCyc_GH6V_4120_MONOMER, swp_0861, MetaCyc_GH6V_831_MONOMER, swp_2072, MetaCyc_GH6V_2017_MONOMER, swp_3432, MetaCyc_GH6V_3346_MONOMER, swp_2391, MetaCyc_GH6V_2342_MONOMER, swp_2390, MetaCyc_GH6V_2341_MONOMER, swp_2392, MetaCyc_GH6V_4694_MONOMER, MetaCyc_GH6V_2343_MONOMER, swp_4296, MetaCyc_GH6V_4169_MONOMER, swp_3741, MetaCyc_GH6V_3640_MONOMER, swp_3738, MetaCyc_GH6V_3637_MONOMER, MetaCyc_GH6V_1200_MONOMER, MetaCyc_GH6V_1203_MONOMER, MetaCyc_GH6V_2486_MONOMER

Subsystem: Pentose phosphate pathway